AM_model (Metcalf-Lab/GBScolonization2022): Arginine and proline metabolism
Organism: an organism or community that the file does not name
20 reactions and 16 genes.
The model file names no subsystems; reactions are grouped by the subsystem or pathway that their identifiers have in BiGG, VMH, KEGG or MetaCyc, so a group may be only a fragment of its pathway.

- 4-Aminobutanoate + 2-Oxoglutarate => L-Glutamate + Succinic semialdehyde in the cytosol. 4-aminobutyrate transaminase (EC 2.6.1.19), encoded by WP_012419470.1 or WP_012419920.1.
- Acetyl-CoA + L-Glutamate => N-Acetyl-L-glutamate + CoA + H+ in the cytosol. N-acetylglutamate synthase (EC 2.3.1.1), encoded by WP_031931592.1.
- N-Acetyl-L-glutamate + ATP => N-Acetyl-L-glutamyl 5-phosphate + ADP in the cytosol. Acetylglutamate kinase (EC 2.7.2.8), encoded by WP_012420243.1.
- N-Acetyl-L-glutamate 5-semialdehyde + NADP+ + Phosphate <=> N-Acetyl-L-glutamyl 5-phosphate + H+ + NADPH in the cytosol. N-acetyl-g-glutamyl-phosphate reductase (EC 1.2.1.38), encoded by WP_012420484.1.
- N2-Acetyl-L-ornithine + 2-Oxoglutarate <=> N-Acetyl-L-glutamate 5-semialdehyde + L-Glutamate in the cytosol. Acetylornithine transaminase (EC 2.6.1.11), encoded by WP_012419920.1.
- N-Acetyl-L-glutamate 5-semialdehyde + H2O => Acetate + L-Glutamate 5-semialdehyde in the cytosol. N-acetylornithine deacetylase, no gene assigned.
- L-Glutamate 5-semialdehyde => 1-Pyrroline-5-carboxylate + H+ + H2O in the cytosol. L-glutamate 5-semialdehyde dehydratase (spontaneous), spontaneous (no gene).
- 1-Pyrroline-5-carboxylate + 2 H2O + NAD+ => L-Glutamate + H+ + NADH in the cytosol. 1-pyrroline-5-carboxylate dehydrogenase (EC 1.5.1.12), encoded by WP_012421090.1.
- ATP + L-Glutamate => ADP + L-Glutamate 5-phosphate in the cytosol. Glutamate 5-kinase (EC 2.7.2.11), encoded by WP_012419582.1.
- L-Glutamate 5-phosphate + H+ + NADPH => L-Glutamate 5-semialdehyde + NADP+ + Phosphate in the cytosol. Glutamate-5-semialdehyde dehydrogenase (EC 1.2.1.41), encoded by WP_233420565.1.
- 1-Pyrroline-5-carboxylate + 2 H+ + NADPH => NADP+ + L-Proline in the cytosol. Pyrroline-5-carboxylate reductase (EC 1.5.1.2), encoded by WP_012421015.1.
- FAD + L-Proline => 1-Pyrroline-5-carboxylate + FADH2 + H+ in the cytosol. Proline dehydrogenase (EC 1.5.99.8), encoded by WP_012421090.1.
- 1-Pyrroline-5-carboxylate + 2 H+ + NADH => NAD+ + L-Proline in the cytosol. Pyrroline-5-carboxylate reductase(nadh) (EC 1.5.99.8), encoded by WP_012421015.1.
- H+ + NADH + Succinic semialdehyde <=> Gamma-hydroxybutyrate + NAD+ in the cytosol. Gamma-hydroxybutyrate dehydrogenase (NADH) (EC 1.1.1.61), no gene assigned.
- 2 ATP + L-Glutamine + H2O + Bicarbonate => 2 ADP + Carbamoyl phosphate + L-Glutamate + 2 H+ + Phosphate in the cytosol. Carbamoyl-phosphate synthase (glutamine-hydrolysing) (EC 6.3.5.5), encoded by WP_012420290.1 or WP_012420291.1 or (WP_012419667.1 and WP_012420290.1) or (WP_012420290.1 and WP_012420291.1).
- Carbamoyl phosphate + Ornithine <=> L-Citrulline + H+ + Phosphate in the cytosol. Ornithine carbamoyltransferase (EC 2.1.3.3), encoded by WP_012420786.1.
- L-Aspartate + ATP + L-Citrulline => AMP + N(omega)-(L-Arginino)succinate + H+ + Diphosphate in the cytosol. Argininosuccinate synthase (EC 6.3.4.5), encoded by WP_012419612.1.
- N(omega)-(L-Arginino)succinate <=> L-Arginine + Fumarate in the cytosol. Argininosuccinate lyase (EC 4.3.2.1), encoded by WP_035196275.1.
- L-Arginine + H+ => Agmatine + CO2 in the cytosol. Arginine decarboxylase (EC 4.1.1.19), encoded by WP_012420692.1.
- 2-Oxoglutarate + Ornithine => L-Glutamate + L-Glutamate 5-semialdehyde in the cytosol. Ornithine transaminase (EC 2.6.1.13), encoded by WP_012419920.1.

Genes: WP_012419470.1, WP_012419920.1, WP_012420243.1, WP_031931592.1, WP_012420484.1, WP_012420692.1, WP_035196275.1, WP_012419612.1, WP_012420290.1, WP_012420291.1, WP_012419667.1, WP_233420565.1, WP_012419582.1, WP_012420786.1, WP_012421090.1, WP_012421015.1